SRR9206185.asm1 (Gibbons-Lab/2021_microbiome_course_data): Transport, Inner Membrane (part 2 of 2)
Organism: an organism or community that the file does not name
223 reactions and 82 genes.
The model file names no subsystems; reactions are grouped by the subsystem or pathway that their identifiers have in BiGG, VMH, KEGG or MetaCyc, so a group may be only a fragment of its pathway.

123. Phosphatidate transport via ABC system (n-C14:1, periplasm)
   ATP [cytosol] + H2O [cytosol] + 1,2-ditetradec-7-enoyl-sn-glycerol 3-phosphate [cytosol] → ADP [cytosol] + H+ [cytosol] + 1,2-ditetradec-7-enoyl-sn-glycerol 3-phosphate [periplasm] + Phosphate [cytosol]
   Genes: k141_156_32

124. Phosphatidate transport via ABC system (n-C16:0, periplasm)
   ATP [cytosol] + H2O [cytosol] + 1,2-dihexadecanoyl-sn-glycerol 3-phosphate [cytosol] → ADP [cytosol] + H+ [cytosol] + 1,2-dihexadecanoyl-sn-glycerol 3-phosphate [periplasm] + Phosphate [cytosol]
   Genes: k141_156_32

125. Phosphatidate transport via ABC system (n-C16:1, periplasm)
   ATP [cytosol] + H2O [cytosol] + 1,2-dihexadec-9-enoyl-sn-glycerol 3-phosphate [cytosol] → ADP [cytosol] + H+ [cytosol] + 1,2-dihexadec-9-enoyl-sn-glycerol 3-phosphate [periplasm] + Phosphate [cytosol]
   Genes: k141_156_32

126. Phosphatidate transport via ABC system (n-C18:0, periplasm)
   ATP [cytosol] + H2O [cytosol] + 1,2-dioctadecanoyl-sn-glycerol 3-phosphate [cytosol] → ADP [cytosol] + H+ [cytosol] + 1,2-dioctadecanoyl-sn-glycerol 3-phosphate [periplasm] + Phosphate [cytosol]
   Genes: k141_156_32

127. Phosphatidate transport via ABC system (n-C18:1, periplasm)
   ATP [cytosol] + H2O [cytosol] + 1,2-dioctadec-11-enoyl-sn-glycerol 3-phosphate [cytosol] → ADP [cytosol] + H+ [cytosol] + 1,2-dioctadec-11-enoyl-sn-glycerol 3-phosphate [periplasm] + Phosphate [cytosol]
   Genes: k141_156_32

128. Phosphatidylethanolamine transport via ABC system (n-C12:0, periplasm)
   ATP [cytosol] + H2O [cytosol] + Phosphatidylethanolamine (didodecanoyl, n-C12:0) [cytosol] → ADP [cytosol] + H+ [cytosol] + Phosphatidylethanolamine (didodecanoyl, n-C12:0) [periplasm] + Phosphate [cytosol]
   Genes: k141_156_32

129. Phosphatidylethanolamine transport via ABC system (n-C14:0, periplasm)
   ATP [cytosol] + H2O [cytosol] + Phosphatidylethanolamine (ditetradecanoyl, n-C14:0) [cytosol] → ADP [cytosol] + H+ [cytosol] + Phosphatidylethanolamine (ditetradecanoyl, n-C14:0) [periplasm] + Phosphate [cytosol]
   Genes: k141_156_32

130. Phosphatidylethanolamine transport via ABC system (n-C14:1, periplasm)
   ATP [cytosol] + H2O [cytosol] + Phosphatidylethanolamine (ditetradec-7-enoyl, n-C14:1) [cytosol] → ADP [cytosol] + H+ [cytosol] + Phosphatidylethanolamine (ditetradec-7-enoyl, n-C14:1) [periplasm] + Phosphate [cytosol]
   Genes: k141_156_32

131. Phosphatidylethanolamine transport via ABC system (n-C16:0, periplasm)
   ATP [cytosol] + H2O [cytosol] + Phosphatidylethanolamine (dihexadecanoyl, n-C16:0) [cytosol] → ADP [cytosol] + H+ [cytosol] + Phosphatidylethanolamine (dihexadecanoyl, n-C16:0) [periplasm] + Phosphate [cytosol]
   Genes: k141_156_32

132. Phosphatidylethanolamine transport via ABC system (n-C16:1, periplasm)
   ATP [cytosol] + H2O [cytosol] + Phosphatidylethanolamine (dihexadec-9enoyl, n-C16:1) [cytosol] → ADP [cytosol] + H+ [cytosol] + Phosphatidylethanolamine (dihexadec-9enoyl, n-C16:1) [periplasm] + Phosphate [cytosol]
   Genes: k141_156_32

133. Phosphatidylethanolamine transport via ABC system (n-C18:0, periplasm)
   ATP [cytosol] + H2O [cytosol] + Phosphatidylethanolamine (dioctadecanoyl, n-C18:0) [cytosol] → ADP [cytosol] + H+ [cytosol] + Phosphatidylethanolamine (dioctadecanoyl, n-C18:0) [periplasm] + Phosphate [cytosol]
   Genes: k141_156_32

134. Phosphatidylethanolamine transport via ABC system (n-C18:1, periplasm)
   ATP [cytosol] + H2O [cytosol] + Phosphatidylethanolamine (dioctadec-11-enoyl, n-C18:1) [cytosol] → ADP [cytosol] + H+ [cytosol] + Phosphatidylethanolamine (dioctadec-11-enoyl, n-C18:1) [periplasm] + Phosphate [cytosol]
   Genes: k141_156_32

135. Phosphatidylglycerol transport via ABC system (n-C12:0, periplasm)
   ATP [cytosol] + H2O [cytosol] + Phosphatidylglycerol (didodecanoyl, n-C12:0) [cytosol] → ADP [cytosol] + H+ [cytosol] + Phosphatidylglycerol (didodecanoyl, n-C12:0) [periplasm] + Phosphate [cytosol]
   Genes: k141_156_32

136. Phosphatidylglycerol transport via ABC system (n-C14:0, periplasm)
   ATP [cytosol] + H2O [cytosol] + Phosphatidylglycerol (ditetradecanoyl, n-C14:0) [cytosol] → ADP [cytosol] + H+ [cytosol] + Phosphatidylglycerol (ditetradecanoyl, n-C14:0) [periplasm] + Phosphate [cytosol]
   Genes: k141_156_32

137. Phosphatidylglycerol transport via ABC system (n-C14:1, periplasm)
   ATP [cytosol] + H2O [cytosol] + Phosphatidylglycerol (ditetradec-7-enoyl, n-C14:1) [cytosol] → ADP [cytosol] + H+ [cytosol] + Phosphatidylglycerol (ditetradec-7-enoyl, n-C14:1) [periplasm] + Phosphate [cytosol]
   Genes: k141_156_32

138. Phosphatidylglycerol transport via ABC system (n-C16:0, periplasm)
   ATP [cytosol] + H2O [cytosol] + Phosphatidylglycerol (dihexadecanoyl, n-C16:0) [cytosol] → ADP [cytosol] + H+ [cytosol] + Phosphatidylglycerol (dihexadecanoyl, n-C16:0) [periplasm] + Phosphate [cytosol]
   Genes: k141_156_32

139. Phosphatidylglycerol transport via ABC system (n-C16:1, periplasm)
   ATP [cytosol] + H2O [cytosol] + Phosphatidylglycerol (dihexadec-9-enoyl, n-C16:1) [cytosol] → ADP [cytosol] + H+ [cytosol] + Phosphatidylglycerol (dihexadec-9-enoyl, n-C16:1) [periplasm] + Phosphate [cytosol]
   Genes: k141_156_32

140. Phosphatidylglycerol transport via ABC system (n-C18:0, periplasm)
   ATP [cytosol] + H2O [cytosol] + Phosphatidylglycerol (dioctadecanoyl, n-C18:0) [cytosol] → ADP [cytosol] + H+ [cytosol] + Phosphatidylglycerol (dioctadecanoyl, n-C18:0) [periplasm] + Phosphate [cytosol]
   Genes: k141_156_32

141. Phosphatidylglycerol transport via ABC system (n-C18:1, periplasm)
   ATP [cytosol] + H2O [cytosol] + Phosphatidylglycerol (dioctadec-11-enoyl, n-C18:1) [cytosol] → ADP [cytosol] + H+ [cytosol] + Phosphatidylglycerol (dioctadec-11-enoyl, n-C18:1) [periplasm] + Phosphate [cytosol]
   Genes: k141_156_32

142. Phosphatidylglycerophosphate transport via ABC system (n-C12:0, periplasm)
   ATP [cytosol] + H2O [cytosol] + Phosphatidylglycerophosphate (didodecanoyl, n-C12:0) [cytosol] → ADP [cytosol] + H+ [cytosol] + Phosphatidylglycerophosphate (didodecanoyl, n-C12:0) [periplasm] + Phosphate [cytosol]
   Genes: k141_156_32

143. Phosphatidylglycerophosphate transport via ABC system (n-C14:0, periplasm)
   ATP [cytosol] + H2O [cytosol] + Phosphatidylglycerophosphate (ditetradecanoyl, n-C14:0) [cytosol] → ADP [cytosol] + H+ [cytosol] + Phosphatidylglycerophosphate (ditetradecanoyl, n-C14:0) [periplasm] + Phosphate [cytosol]
   Genes: k141_156_32

144. Phosphatidylglycerophosphate transport via ABC system (n-C14:1, periplasm)
   ATP [cytosol] + H2O [cytosol] + Phosphatidylglycerophosphate (ditetradec-7-enoyl, n-C14:1) [cytosol] → ADP [cytosol] + H+ [cytosol] + Phosphatidylglycerophosphate (ditetradec-7-enoyl, n-C14:1) [periplasm] + Phosphate [cytosol]
   Genes: k141_156_32

145. Phosphatidylglycerophosphate transport via ABC system (n-C16:0, periplasm)
   ATP [cytosol] + H2O [cytosol] + Phosphatidylglycerophosphate (dihexadecanoyl, n-C16:0) [cytosol] → ADP [cytosol] + H+ [cytosol] + Phosphatidylglycerophosphate (dihexadecanoyl, n-C16:0) [periplasm] + Phosphate [cytosol]
   Genes: k141_156_32

146. Phosphatidylglycerophosphate transport via ABC system (n-C16:1, periplasm)
   ATP [cytosol] + H2O [cytosol] + Phosphatidylglycerophosphate (dihexadec-9-enoyl, n-C16:1) [cytosol] → ADP [cytosol] + H+ [cytosol] + Phosphatidylglycerophosphate (dihexadec-9-enoyl, n-C16:1) [periplasm] + Phosphate [cytosol]
   Genes: k141_156_32

147. Phosphatidylglycerophosphate transport via ABC system (n-C18:0, periplasm)
   ATP [cytosol] + H2O [cytosol] + Phosphatidylglycerophosphate (dioctadecanoyl, n-C18:0) [cytosol] → ADP [cytosol] + H+ [cytosol] + Phosphatidylglycerophosphate (dioctadecanoyl, n-C18:0) [periplasm] + Phosphate [cytosol]
   Genes: k141_156_32

148. Phosphatidylglycerophosphate transport via ABC system (n-C18:1, periplasm)
   ATP [cytosol] + H2O [cytosol] + Phosphatidylglycerophosphate (dioctadec-11-enoyl, n-C18:1) [cytosol] → ADP [cytosol] + H+ [cytosol] + Phosphatidylglycerophosphate (dioctadec-11-enoyl, n-C18:1) [periplasm] + Phosphate [cytosol]
   Genes: k141_156_32

149. Phosphate transport in via three Na+ symporter (periplasm)
   3 Sodium [periplasm] + Phosphate [periplasm] → 3 Sodium [cytosol] + Phosphate [cytosol]
   Genes: k141_28_13

150. Inorganic diphosphatase (one proton translocation) (periplasm), EC 3.6.1.1
   H2O [cytosol] + Diphosphate [cytosol] → H+ [periplasm] + 2 Phosphate [cytosol]
   Genes: k141_156_6

151. L-Prolinylglycine (Pro-Gly) transport via ABC system (periplasm)
   ATP [cytosol] + H2O [cytosol] + L-Prolinylglycine [periplasm] → ADP [cytosol] + H+ [cytosol] + Phosphate [cytosol] + L-Prolinylglycine [cytosol]
   Genes: k141_54_208

152. L-proline transport via ABC system (periplasm)
   ATP [cytosol] + H2O [cytosol] + L-Proline [periplasm] → ADP [cytosol] + H+ [cytosol] + Phosphate [cytosol] + L-Proline [cytosol]
   Genes: k141_153_7 or k141_2_33 or k141_46_56 or (k141_153_6 and k141_153_7) or (k141_153_5 and k141_153_6 and k141_153_7)

153. Putrescine transport via ABC system (periplasm), EC 3.6.3.31
   ATP [cytosol] + H2O [cytosol] + Putrescine [periplasm] → ADP [cytosol] + H+ [cytosol] + Phosphate [cytosol] + Putrescine [cytosol]
   Genes: k141_10_27 or (k141_10_25 and k141_10_27) or (k141_10_25 and k141_140_32) or (k141_10_26 and k141_10_27) or (k141_109_15 and k141_10_25 and k141_10_26) or (k141_10_25 and k141_10_26 and k141_10_27) or (k141_10_25 and k141_10_26 and k141_140_32)

154. P methyltoluene passive diffusion
   P-methyltoluene [periplasm] → P-methyltoluene [cytosol]

155. R 3 Hydroxyphenyl acid transport diffusion C100   periplasm
   3 Hydroxy 10 phenyldecanoic acid [periplasm] ⇌ 3 Hydroxy 10 phenyldecanoic acid [cytosol]

156. R 3 Hydroxyphenyl acid transport diffusion C50   periplasm
   3 Hydroxy 5 phenylpentanoic acic [periplasm] ⇌ 3 Hydroxy 5 phenylpentanoic acic [cytosol]

157. R 3 Hydroxyphenyl acid transport diffusion C60   periplasm
   3 Hydroxy 6 phenylhexanoic acid [periplasm] ⇌ 3 Hydroxy 6 phenylhexanoic acid [cytosol]

158. R 3 Hydroxyphenyl acid transport diffusion C70   periplasm
   3 Hydroxy 7 phenylheptanoic acid [periplasm] ⇌ 3 Hydroxy 7 phenylheptanoic acid [cytosol]

159. R 3 Hydroxyphenyl acid transport diffusion C80   periplasm
   3 Hydroxy 8 phenyloctanoic acid [periplasm] ⇌ 3 Hydroxy 8 phenyloctanoic acid [cytosol]

160. R 3 Hydroxyphenyl acid transport diffusion C90   periplasm
   3 Hydroxy 9 phenylnonanoic acid [periplasm] ⇌ 3 Hydroxy 9 phenylnonanoic acid [cytosol]

161. D-ribose transport via ABC system (periplasm), EC 3.6.3.17
   ATP [cytosol] + H2O [cytosol] + D-Ribose [periplasm] → ADP [cytosol] + H+ [cytosol] + Phosphate [cytosol] + D-Ribose [cytosol]
   Genes: k141_149_93 or k141_156_11 or k141_73_27

162. L-rhamnose transport via proton symport (periplasm)
   H+ [periplasm] + L-Rhamnose [periplasm] → H+ [cytosol] + L-Rhamnose [cytosol]
   Genes: k141_128_271

163. Salmochelin S4 transport via ABC system periplasm
   ATP [cytosol] + H2O [cytosol] + Salmochelin-S4 [cytosol] → ADP [cytosol] + H+ [cytosol] + Phosphate [cytosol] + Salmochelin-S4 [periplasm]
   Genes: k141_156_32

164. Sulfite transport via ABC system (periplasm)
   ATP [cytosol] + H2O [cytosol] + Sulfite [periplasm] → ADP [cytosol] + H+ [cytosol] + Phosphate [cytosol] + Sulfite [cytosol]
   Genes: k141_61_113

165. Sulfate transport via sodium symport
   Sodium [periplasm] + Sulfate [periplasm] → Sodium [cytosol] + Sulfate [cytosol]
   Genes: k141_73_3

166. Sucrose transport via PEP:Pyr  (periplasm)
   Phosphoenolpyruvate [cytosol] + Sucrose [periplasm] → Pyruvate [cytosol] + Sucrose 6-phosphate [cytosol]
   Genes: k141_110_42

167. D-tartrate transport via proton symport (3 H) (periplasm)
   3 H+ [periplasm] + D-tartrate [periplasm] → 3 H+ [cytosol] + D-tartrate [cytosol]
   Genes: k141_66_7

168. Thymidine transport in via proton symport (periplasm)
   H+ [periplasm] + Thymidine [periplasm] → H+ [cytosol] + Thymidine [cytosol]
   Genes: k141_128_56

169. L-threonine transport via ABC system (periplasm)
   ATP [cytosol] + H2O [cytosol] + L-Threonine [periplasm] → ADP [cytosol] + H+ [cytosol] + Phosphate [cytosol] + L-Threonine [cytosol]
   Genes: k141_61_115 or (k141_61_115 and k141_73_27)

170. Trinitrotoluene transport via diffusion  periplasm to cytosol  irreversible
   2 4 6 Trinitrotoluene [periplasm] → 2 4 6 Trinitrotoluene [cytosol]

171. Toluene transport via diffusion
   Toluene [periplasm] → Toluene [cytosol]

172. Trehalose transport via PEP:Pyr PTS (periplasm), EC 2.7.1.69
   Phosphoenolpyruvate [cytosol] + Trehalose [periplasm] → Pyruvate [cytosol] + Alpha,alpha'-Trehalose 6-phosphate [cytosol]
   Genes: k141_110_42

173. Tetracycline transport
   H+ [periplasm] + Tetracycline [periplasm] → H+ [cytosol] + Tetracycline [cytosol]

174. Uric acid transporter
   H+ [periplasm] + Urate [periplasm] → H+ [cytosol] + Urate [cytosol]
   Genes: k141_128_210

175. Uracil transport in via proton symport (periplasm)
   H+ [periplasm] + Uracil [periplasm] → H+ [cytosol] + Uracil [cytosol]
   Genes: k141_128_210 or k141_60_121

176. Urea transport via facilitate diffusion (periplasm)
   Urea [periplasm] ⇌ Urea [cytosol]
   Genes: k141_108_165

177. Uridine transport in via proton symport (periplasm)
   H+ [periplasm] + Uridine [periplasm] → H+ [cytosol] + Uridine [cytosol]
   Genes: k141_128_56

178. L-valine transport via ABC system (periplasm)
   ATP [cytosol] + H2O [cytosol] + L-Valine [periplasm] → ADP [cytosol] + H+ [cytosol] + Phosphate [cytosol] + L-Valine [cytosol]
   Genes: k141_46_56 or k141_61_115 or (k141_2_33 and k141_61_115) or (k141_61_115 and k141_73_27)

179. Xanthine transport in via proton symport (periplasm)
   H+ [periplasm] + Xanthine [periplasm] → H+ [cytosol] + Xanthine [cytosol]
   Genes: k141_128_210 or k141_60_121

180. Xanthosine transport via proton symport (periplasm)
   H+ [periplasm] + Xanthosine [periplasm] → H+ [cytosol] + Xanthosine [cytosol]
   Genes: k141_128_56

181. D-xylose transport in via proton symport (periplasm)
   H+ [periplasm] + D-Xylose [periplasm] → H+ [cytosol] + D-Xylose [cytosol]
   Genes: k141_128_120 or k141_40_89

182. 4-hydroxybenzoate transport out via antiporter
   4-Hydroxybenzoate [cytosol] + H+ [periplasm] → 4-Hydroxybenzoate [periplasm] + H+ [cytosol]
   Genes: k141_88_1

183. UHBZ1t LPAREN pp RPAREN
   4-Hydroxybenzoate [periplasm] + H+ [periplasm] → 4-Hydroxybenzoate [cytosol] + H+ [cytosol]

184. Autoinducer-2 ABC transporter
   ATP [cytosol] + H2O [cytosol] + (2R,4S)-2-methyl-2,3,3,4-tetrahydroxytetrahydrofuran [periplasm] → ADP [cytosol] + H+ [cytosol] + (2R,4S)-2-methyl-2,3,3,4-tetrahydroxytetrahydrofuran [cytosol] + Phosphate [cytosol]
   Genes: k141_73_27

185. Quorum signal AI-2 exporter
   (2R,4S)-2-methyl-2,3,3,4-tetrahydroxytetrahydrofuran [cytosol] → (2R,4S)-2-methyl-2,3,3,4-tetrahydroxytetrahydrofuran [periplasm]

186. L-arabinose transport via ABC system (periplasm), EC 3.6.3.17
   L-Arabinose [periplasm] + ATP [cytosol] + H2O [cytosol] → ADP [cytosol] + L-Arabinose [cytosol] + H+ [cytosol] + Phosphate [cytosol]
   Genes: k141_117_182 or k141_149_93

187. L-arabinose transport via proton antiport (periplasm)
   L-Arabinose [cytosol] + H+ [periplasm] → L-Arabinose [periplasm] + H+ [cytosol]
   Genes: k141_99_28

188. L-arabinose transport via proton symport (periplasm)
   L-Arabinose [periplasm] + H+ [periplasm] → L-Arabinose [cytosol] + H+ [cytosol]
   Genes: k141_103_104

189. Arsenate reversible transport via symport (periplasm)
   Arsenate [periplasm] + H+ [periplasm] → Arsenate [cytosol] + H+ [cytosol]
   Genes: k141_131_34

190. Arsenate transporter via sodium antiport (periplasm)
   Arsenate [cytosol] + Sodium [periplasm] → Arsenate [periplasm] + Sodium [cytosol]
   Genes: k141_40_80

191. Cadmium (Cd+2) transport out via proton antiport (periplasm)
   Cadmium [cytosol] + H+ [periplasm] + Potassium [periplasm] → Cadmium [periplasm] + H+ [cytosol] + Potassium [cytosol]
   Genes: k141_112_16 or (k141_149_97 and k141_60_127)

192. Ammonium transport out via K+ antiport (periplasm)
   Potassium [cytosol] + Ammonium [periplasm] → Potassium [periplasm] + Ammonium [cytosol]
   Genes: k141_73_8

193. Cobalt transport out via proton antiporter (periplasm)
   Co2+ [cytosol] + H+ [periplasm] + Potassium [periplasm] → Co2+ [periplasm] + H+ [cytosol] + Potassium [cytosol]
   Genes: k141_112_16 or (k141_149_97 and k141_60_127)

194. Iron(II) transport out via antiport (periplasm)
   Fe2+ [cytosol] + H+ [periplasm] + Potassium [periplasm] → Fe2+ [periplasm] + H+ [cytosol] + Potassium [cytosol]
   Genes: k141_112_16 or (k141_149_97 and k141_60_127)

195. Iron (II) transport via ABC system (GTP) (periplasm)
   Fe2+ [periplasm] + GTP [cytosol] + H2O [cytosol] → Fe2+ [cytosol] + GDP [cytosol] + H+ [cytosol] + Phosphate [cytosol]
   Genes: k141_38_130

196. H+/K+ gastric/non-gastric P-ATPase and ABC ATPase (periplasm), EC 3.6.3.10, 3.6.3.12
   ATP [cytosol] + H2O [cytosol] + Potassium [periplasm] → ADP [cytosol] + H+ [periplasm] + Potassium [cytosol] + Phosphate [cytosol]
   Genes: k141_49_1 and k141_49_2 and k141_49_3

197. Nickel transport out via antiport (periplasm)
   H+ [periplasm] + Potassium [periplasm] + Nickel [cytosol] → H+ [cytosol] + Potassium [cytosol] + Nickel [periplasm]
   Genes: k141_112_16 or (k141_149_97 and k141_60_127)

198. Zinc transport out via antiport (periplasm)
   H+ [periplasm] + Potassium [periplasm] + Zinc [cytosol] → H+ [cytosol] + Potassium [cytosol] + Zinc [periplasm]
   Genes: k141_112_16 or (k141_149_97 and k141_60_127)

199. D-carnitine transport via ABC system (periplasm)
   ATP [cytosol] + D-Carnitine [periplasm] + H2O [cytosol] → ADP [cytosol] + D-Carnitine [cytosol] + H+ [cytosol] + Phosphate [cytosol]
   Genes: (k141_153_6 and k141_153_7) or (k141_153_5 and k141_153_6 and k141_153_7)

200. L-carnitine/D-carnitine antiporter (periplasm)
   D-Carnitine [cytosol] + L-Carnitine [periplasm] → D-Carnitine [periplasm] + L-Carnitine [cytosol]

201. Chromate transport via ABC system (periplasm)
   ATP [cytosol] + Chromate [periplasm] + H2O [cytosol] → ADP [cytosol] + Chromate [cytosol] + H+ [cytosol] + Phosphate [cytosol]
   Genes: k141_61_113

202. Chromate transport out via proton antiport (cytoplasm to periplasm)
   Chromate [cytosol] + H+ [periplasm] → Chromate [periplasm] + H+ [cytosol]
   Genes: k141_146_10

203. L-cysteine export via ABC system (cytoplasm to periplasm), EC 3.6.3.21
   ATP [cytosol] + L-Cysteine [cytosol] + H2O [cytosol] → ADP [cytosol] + L-Cysteine [periplasm] + H+ [cytosol] + Phosphate [cytosol]
   Genes: k141_128_14 or k141_156_32 or (k141_10_42 and k141_23_23) or (k141_128_14 and k141_23_23) or (k141_156_32 and k141_23_23)

204. L-cysteine uptake via ABC system (periplasm), EC 3.6.3.21
   ATP [cytosol] + L-Cysteine [periplasm] + H2O [cytosol] → ADP [cytosol] + L-Cysteine [cytosol] + H+ [cytosol] + Phosphate [cytosol]
   Genes: k141_156_11

205. D-arabinose transport via ABC system (periplasm)
   D Arabinose [periplasm] + ATP [cytosol] + H2O [cytosol] → ADP [cytosol] + D Arabinose [cytosol] + H+ [cytosol] + Phosphate [cytosol]
   Genes: k141_117_182

206. D-arabinose transport via proton antiport (periplasm)
   D Arabinose [cytosol] + H+ [periplasm] → D Arabinose [periplasm] + H+ [cytosol]
   Genes: k141_99_28

207. D-arabinose transport via proton symport (periplasm)
   D Arabinose [periplasm] + H+ [periplasm] → D Arabinose [cytosol] + H+ [cytosol]
   Genes: k141_103_104

208. Glycine betaine transport via ABC system (periplasm)
   ATP [cytosol] + Glycine betaine [periplasm] + H2O [cytosol] → ADP [cytosol] + Glycine betaine [cytosol] + H+ [cytosol] + Phosphate [cytosol]
   Genes: k141_153_7 or (k141_153_6 and k141_153_7) or (k141_153_5 and k141_153_6 and k141_153_7)

209. Glycine betaine transport via proton antiport (periplasm)
   Glycine betaine [cytosol] + H+ [periplasm] → Glycine betaine [periplasm] + H+ [cytosol]

210. Glycine transport in via sodium symport (periplasm)
   Glycine [periplasm] + Sodium [periplasm] → Glycine [cytosol] + Sodium [cytosol]
   Genes: k141_128_213

211. Glycine transport via facillitated diffusion
   Glycine [cytosol] ⇌ Glycine [periplasm]
   Genes: k141_108_165

212. Glutathione export via ABC system (cytoplasm to periplasm)
   ATP [cytosol] + Reduced glutathione [cytosol] + H2O [cytosol] → ADP [cytosol] + Reduced glutathione [periplasm] + H+ [cytosol] + Phosphate [cytosol]
   Genes: k141_128_14 or k141_156_32 or (k141_10_42 and k141_23_23) or (k141_128_14 and k141_23_23) or (k141_156_32 and k141_23_23)

213. Reduced glutathione via ABC system (periplasm)
   ATP [cytosol] + Reduced glutathione [periplasm] + H2O [cytosol] → ADP [cytosol] + Reduced glutathione [cytosol] + H+ [cytosol] + Phosphate [cytosol]
   Genes: k141_121_2

214. L-lysine transport via ABC system (periplasm), EC 3.6.3.21
   ATP [cytosol] + H2O [cytosol] + L-Lysine [periplasm] → ADP [cytosol] + H+ [cytosol] + L-Lysine [cytosol] + Phosphate [cytosol]
   Genes: k141_156_11 or k141_61_113

215. L-lysine transport out via proton antiport (cytoplasm to periplasm)
   H+ [periplasm] + L-Lysine [cytosol] → H+ [cytosol] + L-Lysine [periplasm]
   Genes: k141_60_85

216. Melibiose transport in via symport (periplasm)
   H+ [periplasm] + Melibiose [periplasm] → H+ [cytosol] + Melibiose [cytosol]

217. Melibiose transport in via antiport (periplasm)
   H+ [periplasm] + Melibiose [cytosol] → H+ [cytosol] + Melibiose [periplasm]
   Genes: k141_99_28

218. Manganese transport in via permease (no H+)
   Manganese [cytosol] → Manganese [periplasm]
   Genes: k141_111_177

219. Manganese (Mn+2) transport in via proton symport (periplasm)
   H+ [periplasm] + Manganese [periplasm] → H+ [cytosol] + Manganese [cytosol]
   Genes: k141_110_59 or k141_33_14

220. Protoheme transport via ABC system  periplasm to cytosol
   ATP [cytosol] + H2O [cytosol] + Protoheme [periplasm] → ADP [cytosol] + H+ [cytosol] + Protoheme [cytosol] + Phosphate [cytosol]
   Genes: k141_149_156 and k141_2_86

221. Protoheme transport via ABC system (periplasm), EC 3.6.3.41
   ATP [cytosol] + H2O [cytosol] + Protoheme [cytosol] → ADP [cytosol] + H+ [cytosol] + Protoheme [periplasm] + Phosphate [cytosol]
   Genes: k141_121_2

222. Spermidine transport via ABC system (periplasm), EC 3.6.3.31
   ATP [cytosol] + H2O [cytosol] + Spermidine [periplasm] → ADP [cytosol] + H+ [cytosol] + Phosphate [cytosol] + Spermidine [cytosol]
   Genes: k141_10_27 or (k141_10_25 and k141_10_27) or (k141_10_26 and k141_10_27) or (k141_10_25 and k141_10_26 and k141_10_27)

223. Spermidine transport out via proton antiport (periplasm)
   H+ [periplasm] + Spermidine [cytosol] → H+ [cytosol] + Spermidine [periplasm]